Cardiolipin Biosynthesis CL(i-13:0/i-20:0/a-21:0/i-24:0) (SMP0059592, PW060531)

Organism: Homo sapiens
Category: Disease

Description
Cardiolipin (CL) is an important component of the inner mitochondrial membrane where it constitutes about 20% of the total lipid composition. It is essential for the optimal function of numerous enzymes that are involved in mitochondrial energy metabolism. (Wikipedia) Cardiolipin biosynthesis occurs mainly in the mitochondria, but there also exists an alternative synthesis route for CDP-diacylglycerol that takes place in the endoplasmic reticulum. This second route may supplement this pathway. All membrane-localized enzymes are coloured dark green in the image. First, dihydroxyacetone phosphate (or glycerone phosphate) from glycolysis is used by the cytosolic enzyme glycerol-3-phosphate dehydrogenase [NAD(+)] to synthesize sn-glycerol 3-phosphate. Second, the mitochondrial outer membrane enzyme glycerol-3-phosphate acyltransferase esterifies an acyl-group to the sn-1 position of sn-glycerol 3-phosphate to form 1-acyl-sn-glycerol 3-phosphate (lysophosphatidic acid or LPA). Third, the enzyme 1-acyl-sn-glycerol-3-phosphate acyltransferase converts LPA into phosphatidic acid (PA or 1,2-diacyl-sn-glycerol 3-phosphate) by esterifying an acyl-group to the sn-2 position of the glycerol backbone. PA is then transferred to the inner mitochondrial membrane to continue cardiolipin synthesis. Fourth, magnesium-dependent phosphatidate cytidylyltransferase catalyzes the conversion of PA into CDP-diacylglycerol. Fifth, CDP-diacylglycerol--glycerol-3-phosphate 3-phosphatidyltransferase synthesizes phosphatidylglycerophosphate (PGP). Sixth, phosphatidylglycerophosphatase and protein-tyrosine phosphatase dephosphorylates PGP to form phosphatidylglycerol (PG). Last, cardiolipin synthase catalyzes the synthesis of cardiolipin by transferring a phosphatidyl group from a second CDP-diacylglycerol to PG. It requires a divalent metal cation cofactor. Newly synthesized cardiolipins undergo remodeling, a process carried out by the enzyme tafazzin. A mutated tafazzin gene disrupts this post-synthetic remodeling and causes Barth syndrome (BTHS), an X-linked human disease (PMID: 16973164). BTHS patients seem to lack acyl specificity and consequently, many potential cardiolipin species can exist (PMID: 16226238).

Reactions
1. NADH + Dihydroxyacetone phosphate + Hydrogen Ion => NAD + Glycerol 3-phosphate; enzyme: Glycerol-3-phosphate dehydrogenase [NAD(+)], cytoplasmic (GPD1)
2. Isotridecanoyl-CoA + Glycerol 3-phosphate => Coenzyme A + LPA(i-13:0/0:0); enzyme: Glycerol-3-phosphate acyltransferase 1, mitochondrial (GPAM)
3. LPA(i-13:0/0:0) + Isoeicosanoyl-CoA => Coenzyme A + PA(i-13:0/i-20:0); enzyme: 1-acyl-sn-glycerol-3-phosphate acyltransferase epsilon (AGPAT5)
4. Cytidine triphosphate + PA(i-13:0/i-20:0) => CDP-DG(i-13:0/i-20:0) + Pyrophosphate; enzyme: Phosphatidate cytidylyltransferase 2 (CDS2); EC 2.7.7.41
5. CDP-DG(i-13:0/i-20:0) + Glycerol 3-phosphate => Cytidine monophosphate + PGP(i-13:0/i-20:0); enzyme: CDP-diacylglycerol--glycerol-3-phosphate 3-phosphatidyltransferase, mitochondrial (PGS1); EC 2.7.8.5
6. Water + PGP(i-13:0/i-20:0) => PG(i-13:0/i-20:0) + Phosphate; enzyme: Phosphatidylglycerophosphatase and protein-tyrosine phosphatase 1 (PTPMT1)
7. PG(i-13:0/i-20:0) + CDP-DG(a-21:0/i-24:0) => Cytidine monophosphate + CL(i-13:0/i-20:0/a-21:0/i-24:0); enzyme: Cardiolipin synthase (CRLS1)

Linked pathways
Glycolysis via Dihydroxyacetone phosphate

Proteins
Phosphatidate cytidylyltransferase 2 (CDS2, O95674); Cardiolipin synthase (CRLS1, Q9UJA2); CDP-diacylglycerol--glycerol-3-phosphate 3-phosphatidyltransferase, mitochondrial (PGS1, Q32NB8); Glycerol-3-phosphate acyltransferase 1, mitochondrial (GPAM, Q9HCL2); Glycerol-3-phosphate dehydrogenase [NAD(+)], cytoplasmic (GPD1, P21695); Phosphatidylglycerophosphatase and protein-tyrosine phosphatase 1 (PTPMT1, Q8WUK0); 1-acyl-sn-glycerol-3-phosphate acyltransferase epsilon (AGPAT5, Q9NUQ2)

Metabolites
CDP-DG(a-21:0/i-24:0); CDP-DG(i-13:0/i-20:0); CL(i-13:0/i-20:0/a-21:0/i-24:0); Coenzyme A; Cytidine monophosphate; Cytidine triphosphate; Dihydroxyacetone phosphate; Glycerol 3-phosphate; Hydrogen Ion; Isoeicosanoyl-CoA; Isotridecanoyl-CoA; LPA(i-13:0/0:0); NAD; NADH; PA(i-13:0/i-20:0); PG(i-13:0/i-20:0); PGP(i-13:0/i-20:0); Phosphate; Pyrophosphate; Water

References
PMID 16678169, PMID 21173190, PMID 22409430, PMID 18238778, PMID 16460752, PMID 24549054, PMID 7772607, PMID 14702039, PMID 17974005